One subsystem of AGORA2 Desulfovibrio desulfuricans subsp desulfuricans str ATCC 27774, a genome-scale metabolic model of Desulfovibrio desulfuricans subsp desulfuricans str ATCC 27774, version 2.01: 13 reactions and 30 genes.

reaction | equation | compartment | EC | gene rule | PMID
aldehyde dehydrogenase (aminoacetaldehyde, nad[c]) | Aminoacetaldehyde + H2O + NAD+ ⇌ Glycine + 2 H+ + NADH | cytosol | 1.2.1.3 | DDES_RS08860 or WP_012625601.1 or WP_012625311.1 | -
acetaldehyde dehydrogenase (acetylating) | Acetaldehyde + CoA + NAD+ ⇌ Acetyl-CoA + H+ + NADH | cytosol | 1.2.1.10 | WP_012624986.1 or (DDES_RS07135 or DDES_RS07155 or WP_012624982.1) | -
Acetyl-CoA:carbon-dioxide ligase (ADP-forming) | Acetyl-CoA + Carboxybiotin-carboxyl-carrier protein → Holocarboxylase (biotin covalent bound to Lys residue of apoC) + Malonyl-CoA | cytosol | 6.4.1.2 | DDES_RS02405 and DDES_RS02405 | -
Pyruvate-flavodoxin oxidoreductase (EC 1.2.7.-) | Acetyl-CoA + CO2 + Reduced ferredoxin ⇌ CoA + Oxidized ferredoxin + H+ + Pyruvate | cytosol | 1.2.7.1 | DDES_RS01560 | -
pyruvate formate lyase | CoA + Pyruvate → Acetyl-CoA + Formate | cytosol | 2.3.1.54 | (DDES_RS07140 or DDES_RS07545) or (DDES_RS07540 or DDES_RS07145) | -
phosphotransacetylase | Acetyl-CoA + phosphate ⇌ Acetyl phosphate + CoA | cytosol | 2.3.1.8 | WP_012623942.1 or DDES_RS01555 | -
acetate kinase | Acetate + ATP ⇌ Acetyl phosphate + ADP | cytosol | 2.7.2.1 | WP_012623941.1 or DDES_RS01550 | -
(R)-Acetoin racemase | (R)-Acetoin ⇌ (S)-Acetoin | cytosol | - | WP_012624121.1 or DDES_RS02520 | -
alcohol dehydrogenase (glycerol) | D-Glyceraldehyde + H+ + NADH ⇌ Glycerol + NAD+ | cytosol | 1.1.1.1 | WP_012624995.1 or DDES_RS10225 or DDES_RS10800 or WP_015939218.1 or DDES_RS07200 or WP_012625671.1 or WP_012625563.1 | -
Hydroxyacylglutathione Hydrolase | H2O + (R)-S-lactoylglutathionate(1-) → Reduced glutathione + H+ + D-lactate | cytosol | 3.1.2.6 | DDES_RS09110 | -
Lactaldehyde Dehydrogenase | H2O + (S)-lactaldehyde + NAD+ → 2 H+ + L-lactate + NADH | cytosol | 1.2.1.22 | DDES_RS10440 | -
Malic Enzyme (NADP) | L-malate + NADP+ → CO2 + NADPH + Pyruvate | cytosol | 1.1.1.40 | DDES_RS08040 | -
phosphoenolpyruvate carboxylase, reversible | H+ + Oxaloacetate + phosphate ⇌ CO2 + H2O + Phosphoenolpyruvate | cytosol | 4.1.1.31 | DDES_RS04085 | -

Genes: DDES_RS08860, WP_012625601.1, WP_012625311.1, WP_012624986.1, DDES_RS07135, DDES_RS07155, WP_012624982.1, DDES_RS02405, WP_012623941.1, DDES_RS01550, WP_012624121.1, DDES_RS02520, WP_012624995.1, DDES_RS10225, DDES_RS10800, WP_015939218.1, DDES_RS07200, WP_012625671.1, WP_012625563.1, DDES_RS09110, DDES_RS10440, DDES_RS08040, DDES_RS07140, DDES_RS07545, DDES_RS07540, DDES_RS07145, DDES_RS01560, DDES_RS04085, WP_012623942.1, DDES_RS01555

Subsystem: Pyruvate metabolism